One subsystem of The Consensus Genome-Scale Metabolic Model of Yeast (hongzhonglu/digital_cell_course), a genome-scale metabolic model of Saccharomyces cerevisiae S288C: 9 reactions and 11 genes.

- alpha-D-glucosamine 1-phosphate <-> alpha-D-glucosamine 6-phosphate in the cytoplasm. phosphoglucosamine mutase (EC 5.4.2.3), encoded by PCM1 [YEL058W]. PMID 8174553. KEGG R02060; MetaNetX MNXR102526.
- alpha-D-glucosamine 6-phosphate + H2O -> ammonium + D-fructose 6-phosphate in the cytoplasm. glucosamine-6-phosphate deaminase, no gene assigned. PMID 369615. MetaNetX MNXR125024.
- acetyl-CoA + alpha-D-glucosamine 6-phosphate -> CoA + H+ + N-acetyl-D-glucosamine 6-phosphate in the cytoplasm. N-acetylglucosamine-6-phosphate synthase (EC 2.3.1.4), encoded by GNA1 [YFL017C]. PMID 9867860. KEGG R02058; MetaNetX MNXR95248. alternative MetaNetX ID MNXR124394 (PR #220) | rxnDirection curated (PR #227)
- N-acetyl-D-glucosamine 6-phosphate <-> N-acetyl-alpha-D-glucosamine 1-phosphate in the cytoplasm. phosphoacetylglucosamine mutase (EC 5.4.2.3), encoded by PCM1 [YEL058W]. PMID 8174553. KEGG R08193; MetaNetX MNXR111765.
- H+ + N-acetyl-alpha-D-glucosamine 1-phosphate + UTP <-> diphosphate + UDP-N-acetyl-alpha-D-glucosamine in the cytoplasm. UDP-N-acetylglucosamine diphosphorylase (EC 2.7.7.23), encoded by QRI1 [YDL103C]. PMID 16408321. KEGG R00416; MetaNetX MNXR106519.
- UDP-N-acetyl-alpha-D-glucosamine -> chitin + H+ + UDP in the cytoplasm. chitin synthase (EC 2.4.1.16), encoded by CHS3 [YBR023C] or CHS2 [YBR038W] or CHS1 [YNL192W]. PMID 16408321. KEGG R02335; MetaNetX MNXR107446.
- chitin + H2O <-> N-Acetyl-D-glucosamine in the cytoplasm. [1,4-(N-Acetyl-beta-D-glucosaminyl)]n glycanohydrolase (EC 3.2.1.14), encoded by CTS2 [YDR371W] or CTS1 [YLR286C]. KEGG R01206; MetaNetX MNXR106866. added after new annotation (PR #142)
- NADH + 2 Ferricytochrome b5 <-> H+ + NAD + 2 Ferrocytochrome b5 in the endoplasmic reticulum membrane. NADH:ferricytochrome-b5 oxidoreductase (EC 1.6.2.2), encoded by CBR1 [YIL043C] or PGA3 [YML125C]. KEGG R00100; MetaNetX MNXR106388. added after new annotation (PR #142)
- NADH + 2 Ferricytochrome b5 <-> H+ + NAD + 2 Ferrocytochrome b5 in the mitochondrion. NADH-cytochrome b5 reductase 1 (EC 1.6.2.2) (Microsomal cytochrome b reductase) (P35), encoded by CBR1 [YIL043C] or MCR1 [YKL150W] or PGA3 [YML125C]. KEGG R00100; MetaNetX MNXR106388. added after new annotation (PR #142)

Genes: CHS3, CHS2, CHS1, GNA1, PCM1, QRI1, CBR1, PGA3, MCR1, CTS2, CTS1

Subsystem: Amino sugar and nucleotide sugar metabolism